Pathway: Thiamine metabolism - Curtobacterium sp. 458
KEGG pathway curb00730
Organism: Curtobacterium sp. 458 (Prokaryotes > Bacteria > Actinomycetota > Curtobacterium)
Derived from the reference map by orthology, which does not show that the pathway is active here.
Only part of this genome's gene assignments is listed here.
Class: Metabolism > Metabolism of cofactors and vitamins

[Reactions]
Thiamin monophosphate => Thiamin diphosphate. ATP + Thiamin monophosphate <=> ADP + Thiamin diphosphate (R00617, EC 2.7.4.16). Catalysed by thiamine-monophosphate kinase: thiL (QPJ90_12000).
Thiamin monophosphate => Thiamine. Thiamin monophosphate + H2O <=> Thiamine + Orthophosphate (R02135, EC 3.1.3.1). Catalysed by alkaline phosphatase: phoA (QPJ90_13990).
